L-phenylalanine degradation VI (Stickland reaction) in an organism or community that the file does not name
Subsystem of Oscillatoria-nigro-viridis (paromita98/RECONSTRUCTION-OF-GENOME-SCALE-METABOLIC-MODEL), a genome-scale metabolic model of an organism or community that the file does not name. It holds 13 reactions and 3 genes.

- 2-Oxoglutarate + L-Tryptophan <-> L-Glutamate + Indolepyruvate in the cytosol. L-Tryptophan:2-oxoglutarate aminotransferase (EC 2.6.1.1, 2.6.1.57, 2.6.1.27), encoded by NC_019729_1_1965536_1966696.
- 2-Oxoglutarate + L-Phenylalanine <-> L-Glutamate + Phenylpyruvate in the cytosol. L-Phenylalanine:2-oxoglutarate aminotransferase (EC 2.6.1.1, 2.6.1.57, 2.6.1.27), encoded by NC_019729_1_1965536_1966696 or NC_019729_1_4043590_4044735.
- 2-Oxoglutarate + 5-Hydroxy-L-tryptophan <-> L-Glutamate + 5-Hydroxyindolepyruvate in the cytosol. 5-Hydroxy-L-tryptophan:2-oxoglutarate aminotransferase (EC 2.6.1.1, 2.6.1.57, 2.6.1.27), encoded by NC_019729_1_1965536_1966696.
- NAD + PLCT <-> H+ + NADH + Phenylpyruvate in the cytosol. Phenyllactate:NAD+ oxidoreductase (EC 1.1.1.110, 1.1.1.222), encoded by NC_019729_1_92800_93660.
- NADP + PLCT <-> H+ + NADPH + Phenylpyruvate in the cytosol. Phenyllactate:NADP+ oxidoreductase (EC 1.1.1.110, 1.1.1.222), encoded by NC_019729_1_92800_93660.
- NAD + Indolelactate <-> H+ + NADH + Indolepyruvate in the cytosol. Indolelactate:NAD+ oxidoreductase (EC 1.1.1.110, 1.1.1.222), encoded by NC_019729_1_92800_93660.
- NAD + HPL <-> H+ + NADH + p-hydroxyphenylpyruvate in the cytosol. 4-hydroxyphenyllactate:NAD+ oxidoreductase (EC 1.1.1.110, 1.1.1.222), encoded by NC_019729_1_92800_93660.
- NAD + (R)-3-(4-Hydroxyphenyl)lactate <-> H+ + NADH + p-hydroxyphenylpyruvate in the cytosol. (R)-3-(4-hydroxyphenyl)lactate:NAD+ 2-oxidoreductase (EC 1.1.1.110, 1.1.1.222), encoded by NC_019729_1_92800_93660.
- NADP + HPL <-> H+ + NADPH + p-hydroxyphenylpyruvate in the cytosol. 4-Hydroxyphenyllactate:NADP+ oxidoreductase (EC 1.1.1.110, 1.1.1.222), encoded by NC_019729_1_92800_93660.
- NADP + (R)-3-(4-Hydroxyphenyl)lactate <-> H+ + NADPH + p-hydroxyphenylpyruvate in the cytosol. (R)-3-(4-hydroxyphenyl)lactate:NADP+ 2-oxidoreductase (EC 1.1.1.110, 1.1.1.222), encoded by NC_019729_1_92800_93660.
- H+ + PLCT + Cinnamoyl-CoA -> (E)-Cinnamate + (R)-Phenyllactyl-CoA in the cytosol. (E)-cinnamoyl-CoA:(R)-phenyllactate CoA-transferase (EC 2.8.3.17), no gene assigned.
- Indolelactate + (E)-3-(indol-3-yl)acryloyl-CoA <-> (R)-3-(indol-3-yl)lactoyl-CoA + (2E)-3-(1H-indol-3-yl)prop-2-enoate in the cytosol. 3-(aryl)acryloyl-CoA:(R)-3-(aryl)lactate CoA-transferase (EC 2.8.3.17), no gene assigned.
- 4-Coumaroyl-CoA + (R)-3-(4-Hydroxyphenyl)lactate <-> 4-Coumarate + (2R)-2-hydroxy-3-(4-hydroxyphenyl)propanoyl-CoA in the cytosol. 3-(aryl)acryloyl-CoA:(R)-3-(aryl)lactate CoA-transferase (EC 2.8.3.17), no gene assigned.